Pathway: beta-Lactam resistance - Sphingobium sp. WTD-1
KEGG pathway spwt01501
Organism: Sphingobium sp. WTD-1 (Prokaryotes > Bacteria > Alphaproteobacteria > Sphingobium)
Projected from a reference pathway through KEGG orthologs, so not all of it need apply to this organism.
Only part of this genome's gene assignments is listed here.
Class: Human Diseases > Drug resistance: antimicrobial

## Interactions and regulation (reference wiring, genes placed by orthology)
  Key: -> activation, -| inhibition, => induced expression, =| repressed expression, --- binding, -+- dissociation, ..> indirect effect, -/- lost interaction, ... state change.
  bla/blaSGM/N6H05_10970 [penP] -| beta-Lactam antibiotics
  beta-Lactam antibiotics -| N6H05_04430 [mrcA]/N6H05_16640 [mrcA]; mrdA; N6H05_12065 [ftsI]; the complex of N6H05_05150 [acrA]/N6H05_07270 [acrA] + N6H05_23095 [tolC]/N6H05_26280 [tolC]
  bla -| beta-Lactam antibiotics

## Genes
  nagZ (N6H05_11995): beta-N-acetylhexosaminidase [K01207; EC 3.2.1.52]
  N6H05_05150: efflux RND transporter periplasmic adaptor subunit [K03585]
  N6H05_07270: efflux RND transporter periplasmic adaptor subunit [K03585]
  N6H05_12065: penicillin-binding protein 2 [K03587; EC 3.4.16.4]
  N6H05_04430: PBP1A family penicillin-binding protein [K05366; EC 2.4.99.28, 3.4.16.4]
  N6H05_16640: PBP1A family penicillin-binding protein [K05366; EC 2.4.99.28, 3.4.16.4]
  mrdA (N6H05_16785): penicillin-binding protein 2 [K05515; EC 3.4.16.4]
  N6H05_23095: TolC family outer membrane protein [K12340]
  N6H05_26280: TolC family protein [K12340]
  bla (N6H05_10240): class A beta-lactamase [K17836; EC 3.5.2.6]
  N6H05_10970: beta-lactamase class A [K17836; EC 3.5.2.6]
  blaSGM (N6H05_12880): SGM family class A beta-lactamase [K17836; EC 3.5.2.6]
  bla (N6H05_06140): metallo-beta-lactamase class B [K17837; EC 3.5.2.6]

## Modules complete in this genome
  beta-Lactam resistance, Bla system (M00627)
